AGORA2 Enterococcus faecalis SF24396: Lysine metabolism
Organism: Enterococcus faecalis SF24396
7 reactions and 6 genes.

1. 4-hydroxy-tetrahydrodipicolinate synthase
   L-Aspartate 4-semialdehyde + Pyruvate <-> 4-hydroxy-tetrahydrodipicolinate + H2O + H+  (cytosol)
   Genes: 1158665.3.1060.peg

2. 4-hydroxy-tetrahydrodipicolinate reductase
   4-hydroxy-tetrahydrodipicolinate + H+ + NADH <-> H2O + NAD+ + 2,3,4,5-Tetrahydrodipicolinate  (cytosol)
   Genes: 1158665.3.1366.peg

3. L,L-diaminopimelate aminotransferase (irreversible)
   L-glutamate + H2O + H+ + 2,3,4,5-Tetrahydrodipicolinate -> LL-2,6-Diaminoheptanedioate + 2-Oxoglutarate  (cytosol)
   Genes: 1158665.3.1016.peg

4. diaminopimelate epimerase, EC 5.1.1.7
   LL-2,6-Diaminoheptanedioate <-> meso-2,6-Diaminoheptanedioate  (cytosol)
   Genes: UMO_RS05405

5. Acetyl-L,L-diaminopimelate aminotransferase, EC 2.6.1.-
   2-Oxoglutarate + N6-Acetyl-LL-2,6-diaminoheptanedioate <-> N Acetyl L 2 amino 6 oxopimelate + L-glutamate  (cytosol)
   Genes: 1158665.3.1017.peg

6. N-acetyl-L,L-diaminopimelate deacetylase irreversible
   H2O + N6-Acetyl-LL-2,6-diaminoheptanedioate -> LL-2,6-Diaminoheptanedioate + Acetate  (cytosol)
   Genes: 1158665.3.420_17.peg

7. lysine decarboxylase, EC 4.1.1.18
   H+ + L-lysine -> 1,5-Diaminopentane + CO2  (cytosol)

Genes: 1158665.3.1016.peg, 1158665.3.1366.peg, 1158665.3.1060.peg, 1158665.3.1017.peg, 1158665.3.420_17.peg, UMO_RS05405